One subsystem of SRR9275484.asm1 (Gibbons-Lab/2021_microbiome_course_data), a genome-scale metabolic model of an organism or community that the file does not name: 132 reactions and 87 genes.
The model file names no subsystems; reactions are grouped by the subsystem or pathway that their identifiers have in BiGG, VMH, KEGG or MetaCyc, so a group may be only a fragment of its pathway.

- 2-Phosphoglycolate [extracellular space] + H+ [extracellular space] <-> 2-Phosphoglycolate [cytosol] + H+ [cytosol]. 2 Phosphoglycolate transport inout via proton symport, no gene assigned.
- 3 AMP [extracellular space] + H+ [extracellular space] -> 3 AMP [cytosol] + H+ [cytosol]. 3  AMP transport inout via proton symport, no gene assigned.
- 3 CMP [extracellular space] + H+ [extracellular space] -> 3 CMP [cytosol] + H+ [cytosol]. 3  CMP transport in via proton symport, no gene assigned.
- 3 methylbutanoic acid [cytosol] + H+ [cytosol] <-> 3 methylbutanoic acid [extracellular space] + H+ [extracellular space]. 3 methylbutanoic acid transport H symport, no gene assigned.
- 3 UMP [extracellular space] + H+ [extracellular space] -> 3 UMP [cytosol] + H+ [cytosol]. 3  UMP transport in via proton symport, no gene assigned.
- Trans 4 Hydroxy L proline [extracellular space] <-> Trans 4 Hydroxy L proline [cytosol]. Trans-4-Hydroxy-L-proline transport (transport mechanism unknown - evidence from biolog data), no gene assigned.
- 5-Dehydro-D-gluconate [extracellular space] <-> 5-Dehydro-D-gluconate [cytosol]. 5-Dehydro-D-gluconate transport (transport mechanism unknown - evidence from biolog data), no gene assigned.
- L-Alanine [extracellular space] + ATP [cytosol] + H2O [cytosol] -> ADP [cytosol] + L-Alanine [cytosol] + H+ [cytosol] + Phosphate [cytosol]. L-alanine transport via ABC system, encoded by k141_0_19 or k141_105_38 or k141_31_79 or k141_31_81.
- L-Arabinose [extracellular space] + H+ [extracellular space] -> L-Arabinose [cytosol] + H+ [cytosol]. L-arabinose transport via proton symport, encoded by k141_19_47 or k141_20_87.
- L-Asparagine [extracellular space] + H+ [extracellular space] -> L-Asparagine [cytosol] + H+ [cytosol]. L asparagine reversible transport via proton symport, encoded by k141_37_61.
- Arsenate [cytosol] -> Arsenate [extracellular space]. Arsenate transporter, no gene assigned.
- L-Aspartate [extracellular space] + ATP [cytosol] + H2O [cytosol] -> ADP [cytosol] + L-Aspartate [cytosol] + H+ [cytosol] + Phosphate [cytosol]. L-aspartate transport via ABC system (EC 3.6.3.21), encoded by k141_0_19 or k141_105_38 or k141_31_81 or k141_39_79.
- L-Aspartate [extracellular space] + H+ [extracellular space] -> L-Aspartate [cytosol] + H+ [cytosol]. L aspartate reversible transport via proton symport, encoded by k141_37_61.
- ATP [cytosol] + Biotin [extracellular space] + H2O [cytosol] -> ADP [cytosol] + Biotin [cytosol] + H+ [cytosol] + Phosphate [cytosol]. Biotin ABC transporter, encoded by k141_59_95 and k141_70_205.
- ATP [cytosol] + Calcium [cytosol] + H2O [cytosol] -> ADP [cytosol] + Calcium [extracellular space] + H+ [cytosol] + Phosphate [cytosol]. Calcium efflux  via ABC system (EC 3.6.3.8), encoded by k141_22_120.
- ATP [cytosol] + Cadmium [cytosol] + H2O [cytosol] -> ADP [cytosol] + Cadmium [extracellular space] + H+ [cytosol] + Phosphate [cytosol]. Cadmium transport out via ABC system (EC 3.6.3.3, 3.6.3.46), encoded by k141_110_20 or k141_26_71.
- ATP [cytosol] + Choline sulfate [extracellular space] + H2O [cytosol] -> ADP [cytosol] + Choline sulfate [cytosol] + H+ [cytosol] + Phosphate [cytosol]. Choline sulfate transport in via ABC system, encoded by k141_21_42.
- ATP [cytosol] + L-Carnitine [extracellular space] + H2O [cytosol] -> ADP [cytosol] + L-Carnitine [cytosol] + H+ [cytosol] + Phosphate [cytosol]. L-carnitine transport via ABC system, encoded by k141_21_42.
- Chromate [cytosol] + H+ [extracellular space] -> Chromate [extracellular space] + H+ [cytosol]. Chromate transport out via proton antiport, encoded by k141_116_73.
- ATP [cytosol] + L-Cysteine [extracellular space] + H2O [cytosol] -> ADP [cytosol] + L-Cysteine [cytosol] + H+ [cytosol] + Phosphate [cytosol]. L-cysteine transport via ABC system (EC 3.6.3.21), encoded by k141_0_19 or k141_105_38 or k141_31_81 or k141_39_79.
- Chloride [extracellular space] <-> Chloride [cytosol]. Major Facilitator(MFS) TCDB:2.A.1.14.6, encoded by k141_20_76.
- D-Alanine [extracellular space] + H+ [extracellular space] -> D-Alanine [cytosol] + H+ [cytosol]. D-alanine transport via proton symport, encoded by k141_0_71.
- Dodecanoate (n-C12:0) [periplasm] + H+ [periplasm] -> Dodecanoate (n-C12:0) [cytosol] + H+ [cytosol]. Dodecanoate transport via proton symport, no gene assigned.
- 5'-deoxyribose [cytosol] -> 5'-deoxyribose [extracellular space]. 5-Deoxy-D-ribose transport by diffusion, no gene assigned.
- H+ [extracellular space] + D-Serine [extracellular space] -> H+ [cytosol] + D-Serine [cytosol]. D-serine transport via proton symport, encoded by k141_0_71.
- 1-deoxy-D-xylulose [extracellular space] <-> 1-deoxy-D-xylulose [periplasm]. 1-deoxy-d-xyluose transport, no gene assigned.
- ATP [cytosol] + Fe2+ [extracellular space] + H2O [cytosol] -> ADP [cytosol] + Fe2+ [cytosol] + H+ [cytosol] + Phosphate [cytosol]. Iron (II) transport via ABC system, encoded by k141_38_3 or k141_83_7.
- ATP [cytosol] + Iron (Fe3+) [extracellular space] + H2O [cytosol] -> ADP [cytosol] + Iron (Fe3+) [cytosol] + H+ [cytosol] + Phosphate [cytosol]. Iron (III) transport via ABC system (EC 3.6.3.30), encoded by k141_0_40 or k141_0_41 or k141_105_13 or k141_73_74 or k141_83_7 or (k141_0_41 and k141_83_7).
- ATP [cytosol] + 2 Citrate [extracellular space] + Iron (Fe3+) [extracellular space] + H2O [cytosol] -> ADP [cytosol] + 2 Citrate [cytosol] + Iron (Fe3+) [cytosol] + H+ [cytosol] + Phosphate [cytosol]. Iron  III  dicitrate transport via ABC system, encoded by k141_0_40 or k141_122_93 or k141_37_2 or k141_38_55 or (k141_0_40 and k141_83_6) or (k141_38_55 and k141_83_6) or (k141_83_6 and k141_99_4).
- D-Fructose [periplasm] + H+ [periplasm] -> D-Fructose [cytosol] + H+ [cytosol]. D-fructose transport in via proton symport (periplasm), encoded by k141_19_47.
- D Galactarate [extracellular space] + H+ [extracellular space] -> D Galactarate [cytosol] + H+ [cytosol]. Galactarate transport in via proton symport, encoded by k141_45_45.
- Galactitol [extracellular space] + Phosphoenolpyruvate [cytosol] -> Galactitol 1-phosphate [cytosol] + Pyruvate [cytosol]. Galactitol transport via PEP:Pyr PTS, encoded by k141_45_43.
- D-Galacturonate [extracellular space] + H+ [extracellular space] -> D-Galacturonate [cytosol] + H+ [cytosol]. D-galacturonate transport via proton symport, reversible, encoded by k141_45_45.
- D-Galactose [extracellular space] + H+ [extracellular space] -> D-Galactose [cytosol] + H+ [cytosol]. D galactose transport in via proton symport, encoded by k141_123_22 or k141_19_47.
- D-Glucuronate [extracellular space] + H+ [extracellular space] -> D-Glucuronate [cytosol] + H+ [cytosol]. D-glucuronate transport via proton symport, reversible, encoded by k141_45_45.
- ATP [cytosol] + L-Glutamine [extracellular space] + H2O [cytosol] -> ADP [cytosol] + L-Glutamine [cytosol] + H+ [cytosol] + Phosphate [cytosol]. L-glutamine transport via ABC system (EC 3.6.3.21), encoded by k141_0_19 or k141_105_38 or k141_31_81 or k141_39_79 or k141_49_10.
- ATP [cytosol] + Beta-1,3/1,4-glucan (Barley, n=6, Glc beta1->3,4 Glc) [extracellular space] + H2O [cytosol] -> ADP [cytosol] + Beta-1,3/1,4-glucan (Barley, n=6, Glc beta1->3,4 Glc) [cytosol] + H+ [cytosol] + Phosphate [cytosol]. Glucan transport via ATP transporter, no gene assigned.
- ATP [cytosol] + Beta-1,3/1,4-glucan (Barley, n=4, Glc beta1->3,4 Glc) [extracellular space] + H2O [cytosol] -> ADP [cytosol] + Beta-1,3/1,4-glucan (Barley, n=4, Glc beta1->3,4 Glc) [cytosol] + H+ [cytosol] + Phosphate [cytosol]. Glucan transport via ATP transporter, no gene assigned.
- ATP [cytosol] + L-Glutamate [extracellular space] + H2O [cytosol] -> ADP [cytosol] + L-Glutamate [cytosol] + H+ [cytosol] + Phosphate [cytosol]. L-glutamate transport via ABC system (EC 3.6.3.21), encoded by k141_0_19 or k141_105_38 or k141_31_81 or k141_39_79 or k141_86_22.
- ATP [cytosol] + Glycine betaine [extracellular space] + H2O [cytosol] -> ADP [cytosol] + Glycine betaine [cytosol] + H+ [cytosol] + Phosphate [cytosol]. Glycine betaine transport via ABC system, encoded by k141_21_42 or (k141_21_42 and k141_21_43) or (k141_21_42 and k141_21_43 and k141_21_44) or (k141_21_42 and k141_21_43 and k141_87_12).
- ATP [cytosol] + Glycine [periplasm] + H2O [cytosol] -> ADP [cytosol] + Glycine [cytosol] + H+ [cytosol] + Phosphate [cytosol]. Glycine transport via ABC system, encoded by k141_31_79 or k141_31_81.
- ATP [cytosol] + Reduced glutathione [extracellular space] + H2O [cytosol] -> ADP [cytosol] + Reduced glutathione [cytosol] + H+ [cytosol] + Phosphate [cytosol]. Glutathione transport, encoded by k141_39_79.
- Hydrogen sulfide [cytosol] <-> Hydrogen sulfide [extracellular space]. H2s transport (diffusion), spontaneous (no gene).
- ATP [cytosol] + H2O [cytosol] + Protoheme [extracellular space] -> ADP [cytosol] + H+ [cytosol] + Protoheme [cytosol] + Phosphate [cytosol]. Heme transport via ABC system (EC 3.6.3.41), encoded by k141_73_17.
- ATP [cytosol] + H2O [cytosol] + Hexanesulfonate [extracellular space] -> ADP [cytosol] + H+ [cytosol] + Hexanesulfonate [cytosol] + Phosphate [cytosol]. Hexanesulfonate transport via ABC system, encoded by k141_37_22.
- ATP [cytosol] + H2O [cytosol] + L-Histidine [extracellular space] -> ADP [cytosol] + H+ [cytosol] + L-Histidine [cytosol] + Phosphate [cytosol]. L-histidine transport via ABC system (EC 3.6.3.21), encoded by k141_0_19 or k141_105_38 or k141_31_81.
- 4-Amino-5-hydroxymethyl-2-methylpyrimidine [extracellular space] + ATP [cytosol] + H2O [cytosol] -> 4-Amino-5-hydroxymethyl-2-methylpyrimidine [cytosol] + ADP [cytosol] + H+ [cytosol] + Phosphate [cytosol]. Hydroxymethl pyrimidine phosphate ABC transport, encoded by k141_116_76 or k141_38_55.
- Indole 3 acetaldehyde [cytosol] <-> Indole 3 acetaldehyde [extracellular space]. Indoleacetaldehyde transport  extracellular, no gene assigned.
- ATP [cytosol] + H2O [cytosol] + L-Isoleucine [extracellular space] -> ADP [cytosol] + H+ [cytosol] + L-Isoleucine [cytosol] + Phosphate [cytosol]. L-isoleucine transport via ABC system, encoded by k141_0_19 or k141_105_38 or k141_31_79 or k141_31_81.
- Myo-Inositol [extracellular space] <-> Myo-Inositol [cytosol]. Myo-Inositol transport (transport mechanism unknown - evidence from biolog data), no gene assigned.
- H+ [extracellular space] + Myo-Inositol [extracellular space] -> H+ [cytosol] + Myo-Inositol [cytosol]. Inositol transport in via proton symport, encoded by k141_19_47.
- L-Cysteate [extracellular space] + ATP [cytosol] + H2O [cytosol] -> L-Cysteate [cytosol] + ADP [cytosol] + H+ [cytosol] + Phosphate [cytosol]. Cysteate transport via ABC system, encoded by k141_37_22.
- ATP [cytosol] + H2O [cytosol] + L-Leucine [extracellular space] -> ADP [cytosol] + H+ [cytosol] + L-Leucine [cytosol] + Phosphate [cytosol]. L-leucine transport via ABC system, encoded by k141_0_19 or k141_105_38 or k141_31_79 or k141_31_81.
- H+ [extracellular space] + L-Leucine [extracellular space] -> H+ [cytosol] + L-Leucine [cytosol]. L leucine reversible transport via proton symport, encoded by k141_98_10.
- ATP [cytosol] + H2O [cytosol] + Laminaribiose [extracellular space] -> ADP [cytosol] + H+ [cytosol] + Laminaribiose [cytosol] + Phosphate [cytosol]. Laminoribiose transport via ABC-transporter, no gene assigned.
- ATP [cytosol] + H2O [cytosol] + Maltoheptaose [extracellular space] -> ADP [cytosol] + H+ [cytosol] + Maltoheptaose [cytosol] + Phosphate [cytosol]. MALTHPabc, no gene assigned.
- D-Malate [extracellular space] <-> D-Malate [cytosol]. D-Malate transport (transport mechanism unknown - evidence from biolog data), no gene assigned.
- H+ [extracellular space] + L-Malate [extracellular space] -> H+ [cytosol] + L-Malate [cytosol]. L malate reversible transport via proton symport, encoded by k141_37_61.
- ATP [cytosol] + H2O [cytosol] + L methionine R oxide [extracellular space] -> ADP [cytosol] + H+ [cytosol] + L methionine R oxide [cytosol] + Phosphate [cytosol]. L methionine R oxide transport via ABC system, encoded by k141_10_42 or k141_21_42.
- ATP [cytosol] + H2O [cytosol] + L Methionine S oxide [extracellular space] -> ADP [cytosol] + H+ [cytosol] + L Methionine S oxide [cytosol] + Phosphate [cytosol]. L methionine S oxide transport via ABC system, encoded by k141_10_42 or k141_21_42.
- ATP [cytosol] + H2O [cytosol] + L-Methionine [extracellular space] -> ADP [cytosol] + H+ [cytosol] + L-Methionine [cytosol] + Phosphate [cytosol]. L-methionine transport via ABC system, encoded by k141_0_19 or k141_105_38 or k141_10_42 or k141_121_5 or k141_21_42 or k141_31_81.
- ATP [cytosol] + H2O [cytosol] + Methanesulfonate [extracellular space] -> ADP [cytosol] + H+ [cytosol] + Methanesulfonate [cytosol] + Phosphate [cytosol]. Methanesulfonate transport via ABC system, encoded by k141_37_22.
- 4 H+ [cytosol] + Sodium [cytosol] + NADH [cytosol] + Ubiquinone-8 [cytosol] -> 3 H+ [periplasm] + Sodium [periplasm] + NAD+ [cytosol] + Ubiquinol-8 [cytosol]. NADH: quinone oxidoreductas, NQR-type, encoded by k141_21_10 and k141_21_11 and k141_21_7 and k141_21_9.
- Potassium [periplasm] + Sodium [periplasm] -> Potassium [cytosol] + Sodium [cytosol]. Potassium/sodium symport system (periplasm), encoded by k141_70_175.
- Potassium [extracellular space] <-> Potassium [cytosol]. Potassium transport via uniport (facilitated diffusion), encoded by k141_114_35.
- Potassium [cytosol] + Sodium [extracellular space] -> Potassium [extracellular space] + Sodium [cytosol]. NAKtr, encoded by k141_62_57.
- ATP [cytosol] + H2O [cytosol] + Potassium [extracellular space] -> ADP [cytosol] + H+ [cytosol] + Potassium [cytosol] + Phosphate [cytosol]. Potassium ABC transporter (EC 3.6.3.10, 3.6.3.12), encoded by k141_21_38 or k141_21_39 or k141_31_57 or (k141_21_38 and k141_21_39) or (k141_21_37 and k141_21_38 and k141_21_39).
- 2 H+ [extracellular space] + Sodium [cytosol] -> 2 H+ [cytosol] + Sodium [extracellular space]. Sodium proton antiporter (H:NA is 2), encoded by k141_39_90 or k141_45_87 or (k141_39_90 and k141_93_24) or (k141_45_87 and k141_45_88).
- H+ [periplasm] + Ammonium [periplasm] -> H+ [cytosol] + Ammonium [cytosol]. Ammonia ireversible transport (periplasm), encoded by k141_87_166.
- H+ [periplasm] + Octadecenoate (n-C18:1) [periplasm] -> H+ [cytosol] + Octadecenoate (n-C18:1) [cytosol]. Octadecenoate transport via proton symport, no gene assigned.
- Pimelate [extracellular space] -> Pimelate [cytosol]. PIMEtr, no gene assigned.
- ATP [cytosol] + H2O [cytosol] + Phosphate [extracellular space] -> ADP [cytosol] + H+ [cytosol] + 2 Phosphate [cytosol]. Phosphate transport via ABC system (EC 3.6.3.27), encoded by k141_122_91 or k141_87_102 or k141_87_103 or k141_87_104 or (k141_87_102 and k141_87_103) or (k141_87_102 and k141_87_104) or (k141_87_102 and k141_87_103 and k141_87_104) or (k141_87_102 and k141_87_104 and k141_87_105) or (k141_87_102 and k141_87_103 and k141_87_104 and k141_87_105).
- 3 Sodium [extracellular space] + Phosphate [extracellular space] -> 3 Sodium [cytosol] + Phosphate [cytosol]. Phosphate transport in/out via three Na+ symporter, encoded by k141_64_7.
- H2O [cytosol] + Sodium [cytosol] + Diphosphate [cytosol] -> H+ [cytosol] + Sodium [extracellular space] + 2 Phosphate [cytosol]. Inorganic diphosphatase (sodium translocation), encoded by k141_82_91.
- Propanoyl phosphate [extracellular space] <-> Propanoyl phosphate [cytosol]. Propanoyl phosphate transport (transport mechanism unknown - evidence from biolog data), no gene assigned.
- ATP [cytosol] + H2O [cytosol] + Diphosphate [extracellular space] -> ADP [cytosol] + H+ [cytosol] + Phosphate [cytosol] + Diphosphate [cytosol]. Diphosphate transport in via ABC system, encoded by k141_87_102 and k141_87_104 and k141_87_105.
- H+ [extracellular space] + Diphosphate [extracellular space] -> H+ [cytosol] + Diphosphate [cytosol]. Diphosphate transporter,, encoded by k141_122_91.
- ATP [cytosol] + H2O [cytosol] + L-Proline [extracellular space] -> ADP [cytosol] + H+ [cytosol] + Phosphate [cytosol] + L-Proline [cytosol]. L-proline transport via ABC system, encoded by k141_0_19 or k141_105_38 or k141_21_42 or k141_31_81 or k141_73_74 or (k141_21_42 and k141_21_43) or (k141_21_42 and k141_21_43 and k141_21_44).
- ATP [cytosol] + H2O [cytosol] + Putrescine [extracellular space] -> ADP [cytosol] + H+ [cytosol] + Phosphate [cytosol] + Putrescine [cytosol]. Putrescine transport via ABC system (EC 3.6.3.31), encoded by k141_105_13 or (k141_105_13 and k141_105_14 and k141_105_15) or (k141_105_13 and k141_105_15 and k141_105_16) or (k141_105_13 and k141_105_14 and k141_105_15 and k141_105_16).
- Agmatine [periplasm] + Putrescine [cytosol] <-> Agmatine [cytosol] + Putrescine [periplasm]. Agmatine/putrescine antiporter (periplasm), no gene assigned.
- H+ [extracellular space] + Raffinose [extracellular space] -> H+ [cytosol] + Raffinose [cytosol]. Raffinose transport in via proton symport, no gene assigned.
- H+ [extracellular space] + Riboflavin C17H20N4O6 [extracellular space] -> H+ [cytosol] + Riboflavin C17H20N4O6 [cytosol]. Riboflavin transport in via proton symport, encoded by k141_59_95 and k141_70_205.
- Salicylate [extracellular space] <-> Salicylate [cytosol]. SALCt, no gene assigned.
- ATP [cytosol] + H2O [cytosol] + L-Serine [periplasm] -> ADP [cytosol] + H+ [cytosol] + Phosphate [cytosol] + L-Serine [cytosol]. L-serine transport via ABC system (periplasm), encoded by k141_31_79.
- ATP [cytosol] + H2O [cytosol] + Iron bound extracellular staphyloferrin B [extracellular space] -> ADP [cytosol] + Fe2+ [cytosol] + H+ [cytosol] + Phosphate [cytosol] + Staphyloferrin B [cytosol]. Siderophore Mediated Iron Acquisition: Staphyloferrin A transport via ABC, encoded by k141_83_7.
- Staphyloferrin B [cytosol] -> Staphyloferrin B [extracellular space]. STFRNBt, no gene assigned.
- ATP [cytosol] + H2O [cytosol] + Iron bound extracellular staphyloferrin A [extracellular space] -> ADP [cytosol] + Fe2+ [cytosol] + H+ [cytosol] + Phosphate [cytosol] + Staphyloferrin A [cytosol]. Siderophore Mediated Iron Acquisition: Staphyloferrin B transport via ABC, encoded by k141_83_7.
- ATP [cytosol] + H2O [cytosol] + Staphyloferrin A [cytosol] -> ADP [cytosol] + H+ [cytosol] + Phosphate [cytosol] + Staphyloferrin A [extracellular space]. Siderophore Mediated Iron Acquisition: Staphyloferrin A export, encoded by k141_83_7.
- H+ [extracellular space] + Sulfate [extracellular space] -> H+ [cytosol] + Sulfate [cytosol]. Sulfate transport in via proton symport, encoded by k141_73_37.
- ATP [cytosol] + H2O [cytosol] + Spermidine [extracellular space] -> ADP [cytosol] + H+ [cytosol] + Phosphate [cytosol] + Spermidine [cytosol]. Spermidine transport via ABC system (EC 3.6.3.31), encoded by k141_105_13 or k141_105_15 or (k141_105_13 and k141_105_14 and k141_105_15) or (k141_105_13 and k141_105_15 and k141_105_16).
- ATP [cytosol] + H2O [cytosol] + Sucrose [periplasm] -> ADP [cytosol] + H+ [cytosol] + Phosphate [cytosol] + Sucrose [cytosol]. Sucrose ABC transporter (periplasm), encoded by k141_21_42.
- ATP [cytosol] + H2O [cytosol] + Sulfate [extracellular space] -> ADP [cytosol] + H+ [cytosol] + Phosphate [cytosol] + Sulfate [cytosol]. Sulfate transport via ABC system (EC 3.6.3.25), encoded by k141_31_81 or k141_49_10 or k141_73_37.
- Sulfur [extracellular space] <-> Sulfur [cytosol]. Sulfur diffusion, spontaneous (no gene).
- D-tartrate [extracellular space] <-> D-tartrate [cytosol]. D-tartrate transport (transport mechanism unknown - evidence from biolog data), no gene assigned.
- ATP [cytosol] + H2O [cytosol] + Taurine [extracellular space] -> ADP [cytosol] + H+ [cytosol] + Phosphate [cytosol] + Taurine [cytosol]. Taurine transport via ABC system (EC 3.6.3.36), encoded by k141_37_22.
- ATP [cytosol] + H2O [cytosol] + Thiamin [extracellular space] -> ADP [cytosol] + H+ [cytosol] + Phosphate [cytosol] + Thiamin [cytosol]. Thiamine transport via ABC system, encoded by k141_116_76 or k141_38_55.
- H+ [periplasm] + Tetradecanoate (n-C14:0) [periplasm] -> H+ [cytosol] + Tetradecanoate (n-C14:0) [cytosol]. Tetradecanoate transport via proton symport, no gene assigned.
- H+ [extracellular space] + Urate [extracellular space] -> H+ [cytosol] + Urate [cytosol]. Urate permease, encoded by k141_67_26.
- H+ [extracellular space] + Uracil [extracellular space] -> H+ [cytosol] + Uracil [cytosol]. Uracil transport in via proton symport, encoded by k141_67_26.
- ATP [cytosol] + H2O [cytosol] + L-Valine [extracellular space] -> ADP [cytosol] + H+ [cytosol] + Phosphate [cytosol] + L-Valine [cytosol]. L-valine transport via ABC system, encoded by k141_0_19 or k141_105_38 or k141_31_79 or k141_31_81.
- H+ [extracellular space] + L-Valine [extracellular space] -> H+ [cytosol] + L-Valine [cytosol]. L valine reversible transport via proton symport, encoded by k141_98_10.
- H+ [extracellular space] + Xanthine [extracellular space] -> H+ [cytosol] + Xanthine [cytosol]. Xanthine transport in via proton symport, encoded by k141_67_26.
- ATP [cytosol] + H2O [cytosol] + Xylotriose [extracellular space] -> ADP [cytosol] + H+ [cytosol] + Phosphate [cytosol] + Xylotriose [cytosol]. Xylotriose ABC transport, no gene assigned.
- ATP [cytosol] + H2O [cytosol] + Xylan (4 backbone units, 1 glcur side chain) [extracellular space] -> ADP [cytosol] + H+ [cytosol] + Phosphate [cytosol] + Xylan (4 backbone units, 1 glcur side chain) [cytosol]. Oligo-xylan ABC transport, no gene assigned.
- ATP [cytosol] + H2O [cytosol] + Xylobiose [extracellular space] -> ADP [cytosol] + H+ [cytosol] + Phosphate [cytosol] + Xylobiose [cytosol]. Xylobiose ABC transport, no gene assigned.
- ATP [cytosol] + H2O [cytosol] + D-Xylose [extracellular space] -> ADP [cytosol] + H+ [cytosol] + Phosphate [cytosol] + D-Xylose [cytosol]. D-xylose transport via ABC system, encoded by k141_21_102.
- H+ [extracellular space] + D-Xylose [extracellular space] -> H+ [cytosol] + D-Xylose [cytosol]. D-xylose transport in via proton symport, encoded by k141_19_47.
- ATP [cytosol] + H2O [cytosol] + Zinc [extracellular space] -> ADP [cytosol] + H+ [cytosol] + Phosphate [cytosol] + Zinc [cytosol]. Zinc transport via ABC system (EC 3.6.3.5), encoded by k141_110_20 or k141_73_74 or (k141_21_88 and k141_98_40) or (k141_73_74 and k141_73_75) or (k141_73_74 and k141_98_40).
- Folate [extracellular space] -> Folate [cytosol]. Facilitated diffusion, encoded by k141_59_95 and k141_70_205.
- R Acetoin [extracellular space] + ATP [cytosol] + H2O [cytosol] -> R Acetoin [cytosol] + ADP [cytosol] + H+ [cytosol] + Phosphate [cytosol]. Acetoin transport via ABC system, encoded by k141_82_146 or (k141_86_22 and k141_99_4).
- R Acetoin [cytosol] + ATP [cytosol] + H2O [cytosol] -> R Acetoin [extracellular space] + ADP [cytosol] + H+ [cytosol] + Phosphate [cytosol]. Acetoin efflux  via ABC system, encoded by k141_86_22 and k141_99_4.
- ATP [cytosol] + Choline [extracellular space] + H2O [cytosol] -> ADP [cytosol] + Choline [cytosol] + H+ [cytosol] + Phosphate [cytosol]. Choline transport via ABC system, encoded by k141_21_42 or (k141_21_42 and k141_21_43 and k141_87_12).
- ATP [cytosol] + Choline [cytosol] + H2O [cytosol] -> ADP [cytosol] + Choline [extracellular space] + H+ [cytosol] + Phosphate [cytosol]. T00114b, encoded by k141_21_42.
- Co2+ [cytosol] <-> Co2+ [extracellular space]. Cobalt (Co+2) transport via diffusion (extracellular to cytoplasm), encoded by k141_122_86 or k141_18_6 or k141_73_90.
- ATP [cytosol] + Co2+ [extracellular space] + H2O [cytosol] -> ADP [cytosol] + Co2+ [cytosol] + H+ [cytosol] + Phosphate [cytosol]. Cobalt transport via ABC system, encoded by k141_107_11 or k141_37_22 or k141_73_17 or (k141_59_95 and k141_73_17).
- ATP [cytosol] + Copper [extracellular space] + H2O [cytosol] -> ADP [cytosol] + Copper [cytosol] + H+ [cytosol] + Phosphate [cytosol]. Copper transport via ABC system (EC 3.6.3.4), encoded by k141_26_71.
- ATP [cytosol] + Copper [cytosol] + H2O [cytosol] -> ADP [cytosol] + Copper [extracellular space] + H+ [cytosol] + Phosphate [cytosol]. Copper export via ATPase (EC 3.6.3.4), encoded by k141_26_71.
- L-Lactate [extracellular space] <-> L-Lactate [cytosol]. LACLt2, encoded by k141_122_96.
- 2 H+ [extracellular space] + L-Lactate [cytosol] + L-Malate [extracellular space] + Sodium [cytosol] -> 2 H+ [cytosol] + L-Lactate [extracellular space] + L-Malate [cytosol] + Sodium [extracellular space]. Malate HNa lactate antiporter, encoded by k141_93_24.
- ATP [cytosol] + H2O [cytosol] + D-Methionine [extracellular space] -> ADP [cytosol] + H+ [cytosol] + D-Methionine [cytosol] + Phosphate [cytosol]. D-methionine transport via ABC system, encoded by k141_105_38 or k141_10_42 or k141_121_5 or k141_21_42 or (k141_21_43 and k141_39_79).
- H+ [extracellular space] + D-Methionine [cytosol] -> H+ [cytosol] + D-Methionine [extracellular space]. Methionine antiporter, encoded by k141_26_99.
- ATP [cytosol] + H2O [cytosol] + Magnesium [extracellular space] -> ADP [cytosol] + H+ [cytosol] + Magnesium [cytosol] + Phosphate [cytosol]. Magnesium transport via ABC system (EC 3.6.3.2), encoded by k141_18_6.
- Magnesium [cytosol] <-> Magnesium [extracellular space]. Magnesium transport in/out via permease (no H+), encoded by k141_122_86 or k141_18_6 or k141_21_22 or k141_73_90 or k141_98_72.
- ATP [cytosol] + H2O [cytosol] + Manganese [extracellular space] -> ADP [cytosol] + H+ [cytosol] + Manganese [cytosol] + Phosphate [cytosol]. Manganese transport via ABC system (EC 3.6.3.35), encoded by k141_26_93 or k141_73_74 or (k141_73_74 and k141_98_40).
- 2 H+ [extracellular space] + Manganese [cytosol] -> 2 H+ [cytosol] + Manganese [extracellular space]. Mn2t, encoded by k141_37_16.
- H+ [extracellular space] + Manganese [extracellular space] -> H+ [cytosol] + Manganese [cytosol]. Manganese transport in via proton symport, encoded by k141_37_16.
- ATP [cytosol] + H2O [cytosol] + Molybdate [extracellular space] -> ADP [cytosol] + H+ [cytosol] + Molybdate [cytosol] + Phosphate [cytosol]. Molybdate transport via ABC system (EC 3.6.3.29), encoded by k141_105_15 and k141_121_5.
- ATP [cytosol] + H2O [cytosol] + Molybdate [cytosol] -> ADP [cytosol] + H+ [cytosol] + Molybdate [extracellular space] + Phosphate [cytosol]. T06232b (EC 3.6.3.29), encoded by k141_105_15 and k141_121_5.
- ATP [cytosol] + H2O [cytosol] + Nickel [extracellular space] -> ADP [cytosol] + H+ [cytosol] + Nickel [cytosol] + Phosphate [cytosol]. Nickel transport via ABC system (EC 3.6.3.24), encoded by k141_31_60 or k141_39_79.
- Nickel [cytosol] <-> Nickel [extracellular space]. Nickel transport in/out via permease(noH+), encoded by k141_122_86.
- ATP [cytosol] + H2O [cytosol] + D-Ribose [extracellular space] -> ADP [cytosol] + H+ [cytosol] + Phosphate [cytosol] + D-Ribose [cytosol]. D-ribose transport via ABC system (EC 3.6.3.17), encoded by k141_107_11 or k141_21_102 or (k141_21_102 and k141_31_9).
- ATP [cytosol] + H2O [cytosol] + D-Ribose [cytosol] -> ADP [cytosol] + H+ [cytosol] + Phosphate [cytosol] + D-Ribose [extracellular space]. D ribose transport out via ABC system, encoded by k141_107_11.

Subsystem: Transport